One subsystem of Path2Models BMID000000140963, a genome-scale metabolic model of Phytoplasma australiense: 13 reactions and 19 genes.
The model assigns no subsystems; reactions are grouped by the KEGG pathway of their KEGG reaction, so a group may be only a fragment of its pathway. Arrows are two-way because the pipeline did not curate directions.

reaction | equation | compartment | EC | gene rule | PMID
D-fructose-1,6-bisphosphate D-glyceraldehyde-3-phosphate-lyase (glycerone-phosphate-forming) | D-fructofuranose 1,6-bisphosphate(4-) <-> D-glyceraldehyde 3-phosphate + glycerone phosphate | intracellular | 4.1.2.13 | PAa_0512 or MetaCyc_GJ8P_520_MONOMER | -
2-Phospho-D-glycerate 2,3-phosphomutase | 3-phospho-D-glycerate <-> 2-phospho-D-glycerate | intracellular | 5.4.2.1, 5.4.2.4 | PAa_0060 or MetaCyc_GJ8P_68_MONOMER | -
2-phospho-D-glycerate hydro-lyase (phosphoenolpyruvate-forming) | H2O + phosphoenolpyruvate <-> 2-phospho-D-glycerate | intracellular | 4.2.1.11 | PAa_0059 or MetaCyc_GJ8P_67_MONOMER | -
ATP:D-fructose-6-phosphate 1-phosphotransferase | H(+) + D-fructofuranose 1,6-bisphosphate(4-) + ADP <-> ATP + beta-D-fructofuranose 6-phosphate(2-) | intracellular | 2.7.1.11 | PAa_0164 or MetaCyc_GJ8P_173_MONOMER | -
D-Fructose-1,6-bisphosphate 1-phosphohydrolase | H2O + D-fructofuranose 1,6-bisphosphate(4-) <-> beta-D-fructofuranose 6-phosphate(2-) + phosphate | intracellular | 3.1.3.11 | PAa_0164 or MetaCyc_GJ8P_521_MONOMER | -
ATP:acetate phosphotransferase | acetyl phosphate(2-) + ADP <-> acetate + ATP | intracellular | 2.7.2.1, 2.7.2.15 | PAa_0121 or MetaCyc_GJ8P_129_MONOMER | -
acetyl-CoA:phosphate acetyltransferase | CoA + acetyl phosphate(2-) <-> acetyl-CoA(4-) + phosphate | intracellular | 2.3.1.8 | MetaCyc_GJ8P_283_MONOMER | -
pyruvate:ferredoxin 2-oxidoreductase (CoA-acetylating) | H(+) + CO(2) + reduced ferredoxin + acetyl-CoA(4-) <-> CoA + oxidized ferredoxin + pyruvate | intracellular | 1.2.7.-, 1.2.7.1 | PAa_0686 or PAa_0687 or PAa_0688 or PAa_0689 | -
ATP:pyruvate,water phosphotransferase | H2O + pyruvate + ATP <-> 2 H(+) + AMP + phosphoenolpyruvate + phosphate | intracellular | 2.7.9.2 | PAa_0061 | -
(S)-malate:NAD+ oxidoreductase | H(+) + NADH(2-) + oxaloacetate <-> NAD(+) + (S)-malate | intracellular | 1.1.1.299, 1.1.1.37, 1.1.1.38 | - | -
5,10-Methylenetetrahydrofolate:glycine hydroxymethyltransferase | (6R)-5,10-methylenetetrahydrofolate + H2O + glycine <-> L-serine + (6S)-5,6,7,8-tetrahydrofolate | intracellular | 2.1.2.1 | PAa_0172 or MetaCyc_GJ8P_181_MONOMER | -
5,10-methylenetetrahydromethanopterin:glycine hydroxymethyltransferase | H2O + glycine + 5,10-methylenetetrahydromethanopterin(3-) <-> L-serine + 5,6,7,8-tetrahydromethanopterin(3-) | intracellular | 2.1.2.-, 2.1.2.1 | PAa_0172 | -
L-Serine:glyoxylate aminotransferase | L-serine + glyoxylate <-> glycine + 3-hydroxypyruvate | intracellular | 2.6.1.45 | PAa_0172 | -

Genes: PAa_0512, MetaCyc_GJ8P_520_MONOMER, PAa_0059, MetaCyc_GJ8P_67_MONOMER, PAa_0060, MetaCyc_GJ8P_68_MONOMER, PAa_0164, MetaCyc_GJ8P_173_MONOMER, PAa_0172, MetaCyc_GJ8P_181_MONOMER, PAa_0121, MetaCyc_GJ8P_129_MONOMER, PAa_0686, PAa_0687, PAa_0688, PAa_0689, PAa_0061, MetaCyc_GJ8P_521_MONOMER, MetaCyc_GJ8P_283_MONOMER

Subsystem: Methane metabolism